# Cardiolipin Biosynthesis CL(22:5(7Z,10Z,13Z,16Z,19Z)/20:4(5Z,8Z,11Z,14Z)/22:5(7Z,10Z,13Z,16Z,19Z)/22:6(4Z,7Z,10Z,13Z,16Z,19Z)) (SMP0072534, PW073550)

Organism: Mus musculus
Category: Metabolic

## Summary
Cardiolipin (CL) is an important component of the inner mitochondrial membrane where it constitutes about 20% of the total lipid composition. It is essential for the optimal function of numerous enzymes that are involved in mitochondrial energy metabolism (Wikipedia). Cardiolipin biosynthesis occurs mainly in the mitochondria, but there also exists an alternative synthesis route for CDP-diacylglycerol that takes place in the endoplasmic reticulum. This second route may supplement this pathway. All membrane-localized enzymes are coloured dark green in the image. First, dihydroxyacetone phosphate (or glycerone phosphate) from glycolysis is used by the cytosolic enzyme glycerol-3-phosphate dehydrogenase [NAD(+)] to synthesize sn-glycerol 3-phosphate. Second, the mitochondrial outer membrane enzyme glycerol-3-phosphate acyltransferase esterifies an acyl-group to the sn-1 position of sn-glycerol 3-phosphate to form 1-acyl-sn-glycerol 3-phosphate (lysophosphatidic acid or LPA). Third, the enzyme 1-acyl-sn-glycerol-3-phosphate acyltransferase converts LPA into phosphatidic acid (PA or 1,2-diacyl-sn-glycerol 3-phosphate) by esterifying an acyl-group to the sn-2 position of the glycerol backbone. PA is then transferred to the inner mitochondrial membrane to continue cardiolipin synthesis. Fourth, magnesium-dependent phosphatidate cytidylyltransferase catalyzes the conversion of PA into CDP-diacylglycerol. Fifth, CDP-diacylglycerol--glycerol-3-phosphate 3-phosphatidyltransferase synthesizes phosphatidylglycerophosphate (PGP). Sixth, phosphatidylglycerophosphatase and protein-tyrosine phosphatase dephosphorylates PGP to form phosphatidylglycerol (PG). Last, cardiolipin synthase catalyzes the synthesis of cardiolipin by transferring a phosphatidyl group from a second CDP-diacylglycerol to PG. It requires a divalent metal cation cofactor.

## Reactions and transport
1. NADH + Dihydroxyacetone phosphate + Hydrogen Ion => NAD + Glycerol 3-phosphate; catalysed by Glycerol-3-phosphate dehydrogenase [NAD(+)], cytoplasmic (Gpd1)
2. Clupanodonoyl-CoA + Glycerol 3-phosphate => Coenzyme A + LPA(22:5(7Z,10Z,13Z,16Z,19Z)/0:0); catalysed by Glycerol-3-phosphate acyltransferase 1, mitochondrial (Gpam)
3. Arachidonyl-CoA + LPA(22:5(7Z,10Z,13Z,16Z,19Z)/0:0) => Coenzyme A + PA(22:5(7Z,10Z,13Z,16Z,19Z)/20:4(5Z,8Z,11Z,14Z)); catalysed by 1-acyl-sn-glycerol-3-phosphate acyltransferase epsilon (Agpat5)
4. Transport: PA(22:5(7Z,10Z,13Z,16Z,19Z)/20:4(5Z,8Z,11Z,14Z)) [Mitochondrial Outer Membrane] => PA(22:5(7Z,10Z,13Z,16Z,19Z)/20:4(5Z,8Z,11Z,14Z)) [Mitochondrial Inner Membrane]
5. Cytidine triphosphate + PA(22:5(7Z,10Z,13Z,16Z,19Z)/20:4(5Z,8Z,11Z,14Z)) => CDP-DG(22:5(7Z,10Z,13Z,16Z,19Z)/20:4(5Z,8Z,11Z,14Z)) + Pyrophosphate; catalysed by Phosphatidate cytidylyltransferase 2 (Cds2); EC 2.7.7.41
6. CDP-DG(22:5(7Z,10Z,13Z,16Z,19Z)/20:4(5Z,8Z,11Z,14Z)) + Glycerol 3-phosphate => Cytidine monophosphate + PGP(22:5(7Z,10Z,13Z,16Z,19Z)/20:4(5Z,8Z,11Z,14Z)); catalysed by CDP-diacylglycerol--glycerol-3-phosphate 3-phosphatidyltransferase, mitochondrial (Pgs1); EC 2.7.8.5
7. Water + PGP(22:5(7Z,10Z,13Z,16Z,19Z)/20:4(5Z,8Z,11Z,14Z)) => PG(22:5(7Z,10Z,13Z,16Z,19Z)/20:4(5Z,8Z,11Z,14Z)) + Phosphate; catalysed by Phosphatidylglycerophosphatase and protein-tyrosine phosphatase 1 (Ptpmt1)
8. PG(22:5(7Z,10Z,13Z,16Z,19Z)/20:4(5Z,8Z,11Z,14Z)) + CDP-DG(22:5(7Z,10Z,13Z,16Z,19Z)/22:6(4Z,7Z,10Z,13Z,16Z,19Z)) => Cytidine monophosphate + CL(22:5(7Z,10Z,13Z,16Z,19Z)/20:4(5Z,8Z,11Z,14Z)/22:5(7Z,10Z,13Z,16Z,19Z)/22:6(4Z,7Z,10Z,13Z,16Z,19Z)); catalysed by Cardiolipin synthase (CMP-forming) (Crls1)

## Linked pathways
Glycolysis via Dihydroxyacetone phosphate

## Proteins
Glycerol-3-phosphate acyltransferase 1, mitochondrial (Gpam, Q61586); Phosphatidylglycerophosphatase and protein-tyrosine phosphatase 1 (Ptpmt1, Q66GT5); CDP-diacylglycerol--glycerol-3-phosphate 3-phosphatidyltransferase, mitochondrial (Pgs1, Q8BHF7); Phosphatidate cytidylyltransferase 2 (Cds2, Q99L43); 1-acyl-sn-glycerol-3-phosphate acyltransferase epsilon (Agpat5, Q9D1E8); Cardiolipin synthase (CMP-forming) (Crls1, Q80ZM8); Glycerol-3-phosphate dehydrogenase [NAD(+)], cytoplasmic (Gpd1, P13707)

## Metabolites
Arachidonyl-CoA; CDP-DG(22:5(7Z,10Z,13Z,16Z,19Z)/20:4(5Z,8Z,11Z,14Z)); CDP-DG(22:5(7Z,10Z,13Z,16Z,19Z)/22:6(4Z,7Z,10Z,13Z,16Z,19Z)); CL(22:5(7Z,10Z,13Z,16Z,19Z)/20:4(5Z,8Z,11Z,14Z)/22:5(7Z,10Z,13Z,16Z,19Z)/22:6(4Z,7Z,10Z,13Z,16Z,19Z)); Clupanodonoyl-CoA; Coenzyme A; Cytidine monophosphate; Cytidine triphosphate; Dihydroxyacetone phosphate; Glycerol 3-phosphate; Hydrogen Ion; LPA(22:5(7Z,10Z,13Z,16Z,19Z)/0:0); NAD; NADH; PA(22:5(7Z,10Z,13Z,16Z,19Z)/20:4(5Z,8Z,11Z,14Z)); PG(22:5(7Z,10Z,13Z,16Z,19Z)/20:4(5Z,8Z,11Z,14Z)); PGP(22:5(7Z,10Z,13Z,16Z,19Z)/20:4(5Z,8Z,11Z,14Z)); Phosphate; Pyrophosphate; Water